A KEGG organism pathway
Organism: Brucella suis bv. 2 PT09143 (Prokaryotes > Bacteria > Alphaproteobacteria > Brucella)
Genes are placed on KEGG's reference pathway by orthology. The organism may not use every step.

Reaction sequence 1
1. beta-D-Glucose 6-phosphate => D-Glucono-1,5-lactone 6-phosphate. beta-D-Glucose 6-phosphate + NADP+ <=> D-Glucono-1,5-lactone 6-phosphate + NADPH + H+ (R02736, EC 1.1.1.363, 1.1.1.49). Catalysed by glucose-6-phosphate 1-dehydrogenase: zwf (BSPT1_II0715). Alternatively: beta-D-Glucose 6-phosphate + NAD+ <=> D-Glucono-1,5-lactone 6-phosphate + NADH + H+ (R10907, EC 1.1.1.363). Catalysed by glucose-6-phosphate 1-dehydrogenase: zwf.
2. D-Glucono-1,5-lactone 6-phosphate => 6-Phospho-D-gluconate. D-Glucono-1,5-lactone 6-phosphate + H2O <=> 6-Phospho-D-gluconate (R02035, EC 3.1.1.31). Catalysed by 6-phosphogluconolactonase: BSPT1_II0716.
3. 6-Phospho-D-gluconate => D-Ribulose 5-phosphate. 6-Phospho-D-gluconate + NADP+ <=> D-Ribulose 5-phosphate + CO2 + NADPH + H+ (R01528, EC 1.1.1.44). Catalysed by 6-phosphogluconate dehydrogenase: gnd (BSPT1_II0076). Alternatively: 6-Phospho-D-gluconate + NAD+ <=> D-Ribulose 5-phosphate + CO2 + NADH + H+ (R10221, EC 1.1.1.343). Catalysed by 6-phosphogluconate dehydrogenase: gnd.
4. D-Ribulose 5-phosphate <=> D-Xylulose 5-phosphate (R01529, EC 5.1.3.1). Catalysed by ribulose-phosphate 3-epimerase: BSPT1_I0870.
5. From the product of step 3: D-Ribulose 5-phosphate <=> D-Ribose 5-phosphate. D-Ribose 5-phosphate <=> D-Ribulose 5-phosphate (R01056, EC 5.3.1.6). Catalysed by ribose 5-phosphate isomerase A: rpiA (BSPT1_I0705).
6. D-Ribose 5-phosphate + D-Xylulose 5-phosphate <=> Sedoheptulose 7-phosphate + D-Glyceraldehyde 3-phosphate. Sedoheptulose 7-phosphate + D-Glyceraldehyde 3-phosphate <=> D-Ribose 5-phosphate + D-Xylulose 5-phosphate (R01641, EC 2.2.1.1). Catalysed by transketolase: tkt (BSPT1_II1162).
7. Sedoheptulose 7-phosphate + D-Glyceraldehyde 3-phosphate <=> D-Erythrose 4-phosphate + D-Fructose 6-phosphate (R08575, EC 2.2.1.2). Catalysed by transaldolase: talC (BSPT1_II1235).
8. D-Erythrose 4-phosphate + D-Xylulose 5-phosphate <=> D-Fructose 6-phosphate + D-Glyceraldehyde 3-phosphate. D-Fructose 6-phosphate + D-Glyceraldehyde 3-phosphate <=> D-Erythrose 4-phosphate + D-Xylulose 5-phosphate (R01067, EC 2.2.1.1). Catalysed by transketolase: tkt.
9. D-Fructose 6-phosphate <=> alpha-D-Glucose 6-phosphate. alpha-D-Glucose 6-phosphate <=> D-Fructose 6-phosphate (R13199, EC 5.3.1.9). Catalysed by glucose-6-phosphate isomerase: BSPT1_I0306.
10. alpha-D-Glucose 6-phosphate <=> beta-D-Glucose 6-phosphate (R02739, EC 5.3.1.9). Catalysed by glucose-6-phosphate isomerase: BSPT1_I0306.

Reaction sequence 2
1. beta-D-Glucose 6-phosphate => D-Glucono-1,5-lactone 6-phosphate. Reaction R02736 (zwf), as in step 1 of reaction sequence 1.
2. D-Glucono-1,5-lactone 6-phosphate => 6-Phospho-D-gluconate. Reaction R02035 (BSPT1_II0716), as in step 2 of reaction sequence 1.
3. 6-Phospho-D-gluconate => 2-Dehydro-3-deoxy-6-phospho-D-gluconate. 6-Phospho-D-gluconate <=> 2-Dehydro-3-deoxy-6-phospho-D-gluconate + H2O (R02036, EC 4.2.1.12). Catalysed by phosphogluconate dehydratase: edd (BSPT1_II0717).
4. 2-Dehydro-3-deoxy-6-phospho-D-gluconate <=> D-Glyceraldehyde 3-phosphate + Pyruvate (R05605, EC 4.1.2.14). Catalysed by 2-dehydro-3-deoxyphosphogluconate aldolase / (4S)-4-hydroxy-2-oxoglutarate aldolase: BSPT1_II0052.

Further reactions
  D-Fructose 1,6-bisphosphate <=> D-Glyceraldehyde 3-phosphate. D-Fructose 1,6-bisphosphate <=> Glycerone phosphate + D-Glyceraldehyde 3-phosphate (R01068, EC 4.1.2.13). Catalysed by fructose-bisphosphate aldolase, class II: fba (BSPT1_II0813).
  D-Ribose 5-phosphate <=> 5-Phospho-alpha-D-ribose 1-diphosphate. ATP + D-Ribose 5-phosphate <=> AMP + 5-Phospho-alpha-D-ribose 1-diphosphate (R01049, EC 2.7.6.1). Catalysed by ribose-phosphate pyrophosphokinase: BSPT1_I1566.
  2-Dehydro-3-deoxy-D-gluconate => 2-Dehydro-3-deoxy-6-phospho-D-gluconate. ATP + 2-Dehydro-3-deoxy-D-gluconate <=> ADP + 2-Dehydro-3-deoxy-6-phospho-D-gluconate (R01541, EC 2.7.1.45). Catalysed by 2-dehydro-3-deoxygluconokinase: kdgK (BSPT1_I0861).
  D-Xylulose 5-phosphate => D-Glyceraldehyde 3-phosphate. D-Xylulose 5-phosphate + Orthophosphate <=> Acetyl phosphate + D-Glyceraldehyde 3-phosphate + H2O (R01621, EC 4.1.2.9). Catalysed by xylulose-5-phosphate/fructose-6-phosphate phosphoketolase: BSPT1_II0338.
  D-Fructose 1,6-bisphosphate => D-Fructose 6-phosphate. D-Fructose 1,6-bisphosphate + H2O <=> D-Fructose 6-phosphate + Orthophosphate (R00762, EC 3.1.3.11). Catalysed by fructose-1,6-bisphosphatase I: BSPT1_II0814; fructose-1,6-bisphosphatase II / sedoheptulose-1,7-bisphosphatase: glpX (BSPT1_I0431).
  alpha-D-Glucose 6-phosphate <=> beta-D-Fructose 6-phosphate (R02740, EC 5.3.1.9). Catalysed by glucose-6-phosphate isomerase: BSPT1_I0306.
  D-Glycerate => 2-Phospho-D-glycerate. D-Glycerate + ATP <=> 2-Phospho-D-glycerate + ADP (R08572, EC 2.7.1.165). Catalysed by glycerate 2-kinase: ttuD (BSPT1_I1355).
  D-Ribose <=> D-Ribose 5-phosphate. ATP + D-Ribose <=> ADP + D-Ribose 5-phosphate (R01051, EC 2.7.1.15). Catalysed by ribokinase: rbsK (BSPT1_II1397).
  alpha-D-Ribose 1-phosphate <=> D-Ribose 5-phosphate (R01057, EC 5.4.2.2). Catalysed by phosphoglucomutase: pgm (BSPT1_I0053).
  Deoxyribose <=> 2-Deoxy-D-ribose 5-phosphate. 2-Deoxy-D-ribose 5-phosphate + ADP <=> Deoxyribose + ATP (R02750, EC 2.7.1.15). Catalysed by ribokinase: rbsK.
  D-Ribose 1,5-bisphosphate => 5-Phospho-alpha-D-ribose 1-diphosphate. D-Ribose 1,5-bisphosphate + ATP <=> 5-Phospho-alpha-D-ribose 1-diphosphate + ADP (R06836, EC 2.7.4.23). Catalysed by ribose 1,5-bisphosphokinase: ATP-binding protein PhnN (BSPT1_I0609).

Name of this pathway: Pentose phosphate pathway - Brucella suis bv. 2 PT09143
KEGG pathway bsup00030
Class: Metabolism > Carbohydrate metabolism

Modules complete in this genome
  Glucuronate degradation, glucuronate => pyruvate + glyceraldehyde-3P (M00061)
  Pentose phosphate pathway (Pentose phosphate cycle) (M00004)
  PRPP biosynthesis, ribose-5P => PRPP (M00005)
  Pentose phosphate pathway, oxidative phase, glucose-6P => ribulose-5P (M00006)
  Pentose phosphate pathway, non-oxidative phase, fructose-6P => ribose-5P (M00007)
  Entner-Doudoroff pathway, glucose-6P => glyceraldehyde-3P + pyruvate (M00008)
